One subsystem of rm_E_siliculosus (natJimenez/eukaryo_methods), a genome-scale metabolic model of an organism or community that the file does not name: 13 reactions and 16 genes.
The model file names no subsystems; reactions are grouped by the subsystem or pathway that their identifiers have in BiGG, VMH, KEGG or MetaCyc, so a group may be only a fragment of its pathway.

- ATP + hydrogencarbonate + pyruvate => ADP + oxaloacetate + H+ + phosphate in the system. pyruvate carboxylase (EC 6.4.1.1), encoded by CBN77228.1 or CBN79581.1.
- acetyl-CoA + oxaloacetate + H2O => citrate + CoA + H+ in the system. citrate synthase (EC 2.3.3.16, 2.3.3.1), encoded by CBN76071.1.
- citrate <=> cis-aconitate + H2O in the system. citrate dehydratase;aconitase;aconitate hydratase;citrate hydro-lyase;citrate hydro-lyase (cis-aconitate-forming);Cytoplasmic aconitate hydratase, encoded by CBJ30630.1.
- cis-aconitate + H2O <=> D-threo-isocitrate in the system. D-threo-isocitrate hydro-lyase (cis-aconitate-forming);aconitate hydratase;aconitase, encoded by CBJ30630.1.
- NADP+ + D-threo-isocitrate <=> NADPH + oxalosuccinate + H+ in the system. NADP-dependent isocitrate dehydrogenase;oxalosuccinate reductase, encoded by CBJ26877.1.
- oxalosuccinate + H+ <=> 2-oxoglutarate + CO2 in the system. oxalosuccinate decarboxylase;NADP-dependent isocitrate dehydrogenase, encoded by CBJ26877.1.
- ATP + citrate + CoA => acetyl-CoA + ADP + oxaloacetate + phosphate in the system. ATP-citrate lyase;ATP-citrate synthase (EC 2.3.3.8), encoded by CBJ30109.1.
- (S)-malate + NAD+ <=> NADH + oxaloacetate + H+ in the system. malate dehydrogenase;malate dehydrogenase (NAD-linked);malate dehydrogenase (NAD) (EC 1.1.1.37), encoded by CBJ30671.1 or CBJ32518.1 or CBN78787.1.
- CoA + GTP + succinate <=> GDP + phosphate + succinyl-CoA in the system. succinate-CoA ligase;succinyl-CoA synthetase (EC 6.2.1.4), encoded by CBJ28950.1.
- Oxo-glutarate-dehydrogenase-DH-lipoyl + succinyl-CoA <=> CoA + Oxo-glutarate-dehydro-suc-DH-lipoyl in the system. dihydrolipoyltranssuccinylase;dihydrolipoyllysine-residue succinyltransferase (EC 2.3.1.61), encoded by CBJ27482.1.
- ATP + CoA + succinate <=> ADP + phosphate + succinyl-CoA in the system. succinyl-CoA synthetase;succinyl-CoA ligase;succinate-CoA ligase;succinyl-CoA synthetase (ADP-forming);Succinyl-CoA ligase (EC 6.2.1.5), encoded by CBJ26646.1 or CBJ28950.1.
- (S)-malate <=> fumarate + H2O in the system. fumarase;fumarase B;fumarate hydratase;fumarase C;fumarase A (EC 4.2.1.2), encoded by CBJ30095.1 or CBN75550.1.
- succinate + Ubiquinones => fumarate + Ubiquinols in the system. succinate dehydrogenase;succinate:quinone oxidoreductase;succinate dehydrogenase (ubiquinone);succinate-ubiquinone reductase (EC 1.3.5.1), encoded by CBJ32043.1 or CBN75209.1.

Genes: CBN77228.1, CBN79581.1, CBJ30630.1, CBJ28950.1, CBJ27482.1, CBN76071.1, CBJ30109.1, CBJ30095.1, CBN75550.1, CBJ26877.1, CBJ32043.1, CBN75209.1, CBJ30671.1, CBJ32518.1, CBN78787.1, CBJ26646.1

Subsystem: Citrate cycle (TCA cycle)